One subsystem of AGORA 1.03 Enterobacter cloacae EcWSU1, a genome-scale metabolic model of Enterobacter cloacae EcWSU1: 28 reactions and 38 genes.

reaction | equation | compartment | EC | gene rule | PMID
aldehyde dehydrogenase (aminoacetaldehyde, nad[c]) | Aminoacetaldehyde + H2O + NAD+ <-> Glycine + 2 H+ + NADH | cytosol | - | g.23417.CDS.62 or g.23417.CDS.3956 | -
2-Oxogluterate synthase | CO2 + NADH + Succinyl-CoA -> 2-Oxoglutarate + CoA + NAD+ | cytosol | - | 1045856.3.peg.1234 or 1045856.3.peg.1235 | -
alcohol dehydrogenase (glycerol) | D-Glyceraldehyde + H+ + NADH <-> Glycerol + NAD+ | cytosol | 1.1.1.21, 1.1.1.72 | g.23417.CDS.2656 or g.23417.CDS.3792 or g.23417.CDS.2673 or g.23417.CDS.3018 or g.23417.CDS.619 or g.23417.CDS.2511 | -
Lactaldehyde Dehydrogenase | H2O + (S)-lactaldehyde + NAD+ -> 2 H+ + (S)-lactate + NADH | cytosol | 1.2.1.22 | g.23417.CDS.569 | -
S lactate acetaldehyde lyase formate forming, irreversible | (S)-lactate -> acetaldehyde + Formate | cytosol | - | g.23417.CDS.45 | -
acetaldehyde dehydrogenase (acetylating) | acetaldehyde + CoA + NAD+ <-> Acetyl-CoA + H+ + NADH | cytosol | 1.2.1.10 | g.23417.CDS.2673 | -
Acetyl-CoA:carbon-dioxide ligase (ADP-forming) | Acetyl-CoA + Carboxybiotin-carboxyl-carrier protein -> Holocarboxylase (biotin covalent bound to Lys residue of apoC) + Malonyl-CoA | cytosol | - | g.23417.CDS.3350 and g.23417.CDS.785 | -
Pyruvate-flavodoxin oxidoreductase (EC 1.2.7.-) | Acetyl-CoA + CO2 + Reduced ferredoxin <-> CoA + Oxidized ferredoxin + H+ + pyruvate | cytosol | - | g.23417.CDS.2892 | -
D-Lactate Dehydrogenase | (R)-lactate + NAD+ <-> H+ + NADH + pyruvate | cytosol | 1.1.1.28 | (g.23417.CDS.1291 or g.23417.CDS.2895) or (g.23417.CDS.1291 or g.23417.CDS.2895) | -
pyruvate formate lyase | CoA + pyruvate -> Acetyl-CoA + Formate | cytosol | 2.3.1.54 | (g.23417.CDS.1485 or g.23417.CDS.3520 or g.23417.CDS.3062 or g.23417.CDS.1356) or (g.23417.CDS.1245 or g.23417.CDS.1143) | -
phosphotransacetylase | Acetyl-CoA + phosphate <-> Acetyl phosphate + CoA | cytosol | 2.3.1.8 | g.23417.CDS.3285 | -
acetate kinase | acetate + ATP <-> Acetyl phosphate + ADP | cytosol | 2.7.2.1, 2.7.2.15 | (g.23417.CDS.3433 or g.23417.CDS.3179) or g.23417.CDS.3433 | -
acylphosphatase (2) | Acetyl phosphate + H2O -> acetate + H+ + phosphate | cytosol | 3.6.1.7 | g.23417.CDS.1353 | -
Pyrophosphate:acetate phosphotransferase | acetate + Diphosphate -> Acetyl phosphate + phosphate | cytosol | - | g.23417.CDS.704 or g.23417.CDS.3889 | -
Formate-hydrogen lyase | Formate + H+ -> CO2 + Hydrogen | cytosol | - | - | -
pyruvate oxidase | H2O + pyruvate + Ubiquinone-8 -> acetate + CO2 + Ubiquinol-8 | cytosol | - | g.23417.CDS.1681 | -
pyruvate decarboxylase | H+ + pyruvate -> acetaldehyde + CO2 | cytosol | 4.1.1.1 | g.23417.CDS.3040 or g.23417.CDS.3040 | -
L-Lactate dehydrogenase, irreversible | 2 Ferricytochrome c + (S)-lactate -> 2 Ferrocytochrome C + 2 H+ + pyruvate | cytosol | - | g.23417.CDS.836 | -
L-Lactate dehydrogenase (ubiquinone) | (S)-lactate + Ubiquinone-8 -> pyruvate + Ubiquinol-8 | cytosol | 1.1.2.3 | g.23417.CDS.836 | -
L-Lactate dehydrogenase (menaquinone) | (S)-lactate + Menaquinone 8 -> Menaquinol 8 + pyruvate | cytosol | 1.1.2.3 | g.23417.CDS.836 | -
Lactaldehyde reductase (glycolaldehyde) | glycolaldehyde + H+ + NADH <-> 1,2-Ethanediol + NAD+ | cytosol | - | g.23417.CDS.2251 | -
Malic Enzyme (NADP) | (S)-malate(2-) + NADP+ -> CO2 + NADPH + pyruvate | cytosol | 1.1.1.40 | g.23417.CDS.3037 | -
Methylglyoxal Synthase | Dihydroxyacetone phosphate -> methylglyoxal + phosphate | cytosol | 4.2.3.3 | g.23417.CDS.1755 | -
Lactoylglutathione Lyase | Reduced glutathione + methylglyoxal -> (R)-S-lactoylglutathionate(1-) | cytosol | 4.4.1.5 | g.23417.CDS.1798 | -
Hydroxyacylglutathione Hydrolase | H2O + (R)-S-lactoylglutathionate(1-) -> Reduced glutathione + H+ + (R)-lactate | cytosol | 3.1.2.6 | g.23417.CDS.940 | -
D-Lactate dehydrogenase irreversible | 2 Ferricytochrome c + (R)-lactate -> 2 Ferrocytochrome C + 2 H+ + pyruvate | cytosol | - | g.23417.CDS.2895 or g.23417.CDS.1291 | -
D-lactate dehydrogenase | (R)-lactate + Ubiquinone-8 -> pyruvate + Ubiquinol-8 | cytosol | - | g.23417.CDS.1291 or g.23417.CDS.2895 | -
phosphoenolpyruvate carboxylase | CO2 + H2O + Phosphoenolpyruvate -> H+ + Oxaloacetate + phosphate | cytosol | 4.1.1.31 | g.23417.CDS.4028 | -

Subsystem: Pyruvate metabolism